Glycolysis/gluconeogenesis in Salmonella enterica subsp enterica serovar Dublin str CT 02021853
Subsystem of AGORA2 Salmonella enterica subsp enterica serovar Dublin str CT 02021853, a genome-scale metabolic model of Salmonella enterica subsp enterica serovar Dublin str CT 02021853, version 2.01. It holds 37 reactions and 61 genes.

- H2O + Salicin 6-phosphate → 2-(Hydroxymethyl)phenol + D-Glucose 6-phosphate in the cytosol. 6-phospho-beta-glucosidase (EC 3.2.1.86), encoded by WP_001230141.1 or WP_001270467.1 or WP_000078779.1 or SED_RS16430.
- D-Glucose 6-phosphate ⇌ beta-D-glucose 6-phosphate in the cytosol. alpha-D-Glucose 6-phosphate ketol-isomerase (EC 5.3.1.9), encoded by WP_000790037.1 or SED_RS22155.
- beta-D-glucose 6-phosphate ⇌ D-Fructose 6-phosphate in the cytosol. beta-D-Glucose 6-phosphate ketol-isomerase (EC 5.3.1.9), encoded by WP_000790037.1 or SED_RS22155.
- ATP + D-Fructose 6-phosphate → ADP + D-Fructose 1,6-bisphosphate + H+ in the cytosol. Phosphofructokinase (EC 2.7.1.11), encoded by 439851.8.2044_23.peg or 439851.8.4374_22.peg.
- D-Fructose 1,6-bisphosphate ⇌ Dihydroxyacetone phosphate + Glyceraldehyde 3-phosphate in the cytosol. Fructose-Bisphosphate Aldolase (EC 4.1.2.13), encoded by 439851.8.2485_4.peg or 439851.8.3369_5.peg.
- Dihydroxyacetone phosphate ⇌ Glyceraldehyde 3-phosphate in the cytosol. Triose-Phosphate Isomerase (EC 5.3.1.1), encoded by 439851.8.4393_45.peg.
- Glyceraldehyde 3-phosphate + NAD+ + phosphate ⇌ 3-Phospho-D-glyceroyl phosphate + H+ + NADH in the cytosol. Glyceraldehyde-3-Phosphate Dehydrogenase (EC 1.2.1.12, 1.2.1.59), no gene assigned.
- 3-Phospho-D-glyceroyl phosphate + H2O → 3-Phospho-D-glycerate + H+ + phosphate in the cytosol. Acylphosphatase (EC 3.6.1.7), encoded by SED_RS05940.
- 3-Phospho-D-glycerate + ATP ⇌ 3-Phospho-D-glyceroyl phosphate + ADP in the cytosol. Phosphoglycerate Kinase (EC 2.7.2.3), encoded by 439851.8.3370_30.peg.
- 3-Phospho-D-glyceroyl phosphate ⇌ 2,3-bisphosphonato-D-glycerate(5-) + H+ in the cytosol. Diphosphoglyceromutase (EC 5.4.2.4), encoded by SED_RS12060 or SED_RS11950 or WP_001103642.1.
- Glyceraldehyde 3-phosphate + NADP+ + phosphate ⇌ 3-Phospho-D-glyceroyl phosphate + H+ + NADPH in the cytosol. D-Glyceraldehyde-3-phosphate:NADP+ oxidoreductase(phosphorylating) (EC 1.2.1.13, 1.2.1.59), encoded by 439851.8.1839_12.peg or 439851.8.4816_12.peg.
- D-Glycerate 2-phosphate ⇌ 3-Phospho-D-glycerate in the cytosol. Phosphoglycerate Mutase (EC 5.4.2.1, 5.4.2.11, 5.4.2.12), encoded by 439851.8.4884_33.peg or 439851.8.923_33.peg.
- D-Fructose 1,6-bisphosphate + H2O → D-Fructose 6-phosphate + phosphate in the cytosol. Fructose-Bisphosphatase (EC 3.1.3.11), encoded by 439851.8.4397_10.peg or 439851.8.4704_8.peg.
- D-Glucose 6-phosphate ⇌ D-Fructose 6-phosphate in the cytosol. Glucose-6-Phosphate Isomerase (EC 5.3.1.9), encoded by 439851.8.4508_27.peg.
- D-Glucose 1-phosphate ⇌ D-Glucose 6-phosphate in the cytosol. Phosphoglucomutase (EC 5.4.2.2, 5.4.2.5, 5.4.2.8), encoded by SED_RS04225.
- H2O + Salicin 6-phosphate → 2-(Hydroxymethyl)phenol + beta-D-glucose 6-phosphate in the cytosol. Salicin 6 phosphate glucohydrolase (EC 3.2.1.86), encoded by (SED_RS16430 or WP_000078779.1 or WP_001270467.1 or WP_001230141.1) or (SED_RS16430 or WP_001270467.1 or WP_000078779.1 or WP_001230141.1).
- Arbutin 6-phosphate + H2O → D-Glucose 6-phosphate + Hydroquinone in the cytosol. Arbutin 6-phosphate glucohydrolase (EC 3.2.1.86), encoded by WP_001230141.1 or SED_RS16430 or WP_000078779.1 or WP_001270467.1.
- Arbutin 6-phosphate + H2O → beta-D-glucose 6-phosphate + Hydroquinone in the cytosol. Arbutin 6-phosphate glucohydrolase (EC 3.2.1.86), encoded by (SED_RS16430 or WP_000078779.1 or WP_001270467.1 or WP_001230141.1) or (WP_000078779.1 or WP_001270467.1 or SED_RS16430 or WP_001230141.1).
- Ethanol + NAD+ ⇌ Acetaldehyde + H+ + NADH in the cytosol. alcohol dehydrogenase (ethanol) (EC 1.1.1.1, 1.1.1.71), encoded by (WP_000645184.1 or WP_000152558.1 or WP_000864924.1 or SED_RS07930 or SED_RS08865 or SED_RS23405) or (WP_000645184.1 or WP_000864924.1 or WP_000152558.1 or SED_RS07930 or SED_RS08865 or SED_RS23405).
- Acetaldehyde + H2O + NAD+ → Acetate + 2 H+ + NADH in the cytosol. Aldehyde Dehydrogenase (Acetaldehyde, NAD) (EC 1.2.1.3, 1.2.1.5), encoded by SED_RS16825 or WP_000183988.1 or WP_000153505.1 or WP_001097677.1.
- Acetate + ATP + CoA → Acetyl-CoA + AMP + Diphosphate in the cytosol. Acetyl Coenzyme A Synthetase (EC 6.2.1.1), encoded by WP_000083868.1 or SED_RS22430.
- S-Acetyldihydrolipoamide + CoA ⇌ Acetyl-CoA + dihydrolipoamide in the cytosol. pyruvate dehydrogenase (dihydrolipoamide) reversible (EC 2.3.1.12), encoded by SED_RS01215.
- dihydrolipoamide + NAD+ → H+ + lipoamide + NADH in the cytosol. pyruvate dehydrogenase (dihydrolipoamide dehydrogenase) (EC 1.8.1.4), encoded by SED_RS03580 or WP_000972969.1.
- D-Glyceraldehyde + H2O + NAD+ → D-glycerate + 2 H+ + NADH in the cytosol. aldehyde dehydrogenase D glyceraldehyde NAD, encoded by WP_000183988.1 or SED_RS16825 or WP_001097677.1 or WP_000153505.1.
- 6-Phospho-beta-D-glucosyl-(1,4)-D-glucose + H2O → D-Glucose 6-phosphate + D-glucose in the cytosol. 6-phospho-beta-glucosidase (EC 3.2.1.86), encoded by (SED_RS16430 or WP_000078779.1 or WP_001270467.1 or WP_001230141.1) or (SED_RS16430 or WP_001270467.1 or WP_000078779.1 or WP_001230141.1).
- beta D-glucose ⇌ D-glucose in the cytosol. aldose 1-epimerase (glucose), reversible (EC 5.1.3.3), encoded by (WP_001675468.1 or SED_RS04535) or SED_RS04550.
- ATP + D-glucose → ADP + D-Glucose 6-phosphate + H+ in the cytosol. Hexokinase (D-Glucose:ATP) (EC 2.7.1.1, 2.7.1.2), encoded by SED_RS13540 or WP_000170380.1.
- D-Glycerate 2-phosphate ⇌ H2O + Phosphoenolpyruvate in the cytosol. Enolase (EC 4.2.1.11), encoded by 439851.8.3238_3.peg.
- ADP + H+ + Phosphoenolpyruvate → ATP + Pyruvate in the cytosol. Pyruvate Kinase (EC 2.7.1.40), encoded by 439851.8.1406_36.peg or 439851.8.1993_36.peg.
- L-lactate + NAD+ ⇌ H+ + NADH + Pyruvate in the cytosol. L-Lactate Dehydrogenase (EC 1.1.1.27), encoded by SED_RS19665 or SED_RS19665.
- ATP + H2O + Pyruvate → AMP + 2 H+ + Phosphoenolpyruvate + phosphate in the cytosol. phosphoenolpyruvate synthase (EC 2.7.9.2), encoded by SED_RS09930 or WP_000069345.1.
- ATP + D-Fructose 1-phosphate → ADP + D-Fructose 1,6-bisphosphate + H+ in the cytosol. fructose-1-phosphate kinase (EC 2.7.1.56), encoded by (unknown gene and (WP_000091249.1 or SED_RS12560)) or (WP_001049364.1 or SED_RS04540).
- D-Glucose 1-phosphate + H2O → D-glucose + phosphate in the cytosol. Glucose-1-phosphatase, irreversible, encoded by WP_000965695.1 or SED_RS06115.
- ATP + D-Glucose 1-phosphate + H+ → ADP alpha-D-glucoside(2-) + Diphosphate in the cytosol. glucose-1-phosphate adenylyltransferase (EC 2.7.7.27), encoded by (SED_RS18845 or WP_000253991.1) and unknown gene.
- ATP + beta D-glucose → ADP + beta-D-glucose 6-phosphate + H+ in the cytosol. ATPD-glucose 6-phosphotransferase (EC 2.7.1.1), encoded by SED_RS13540 or WP_000170380.1.
- 3-Phospho-D-erythronate ⇌ H2O + Phosphoenol-4-deoxy-3-tetrulosonate in the cytosol. 3-Phospho-D-erythronate hydro-lyase, encoded by WP_001255557.1 or SED_RS13015.
- ATP + D-Tagatose 6-phosphate → ADP + H+ + D-Tagatose 1,6-biphosphate in the cytosol. Phosphofructokinase (EC 2.7.1.11), encoded by ((WP_000091249.1 or SED_RS12560) and unknown gene) or SED_RS21450 or (WP_001049364.1 or SED_RS04540).

Genes: WP_001230141.1, WP_001270467.1, WP_000078779.1, SED_RS16430, WP_000083868.1, SED_RS22430, SED_RS05940, WP_000645184.1, WP_000152558.1, WP_000864924.1, SED_RS07930, SED_RS08865, SED_RS23405, SED_RS16825, WP_000183988.1, WP_000153505.1, WP_001097677.1, SED_RS12060, SED_RS11950, WP_001103642.1, 439851.8.3238_3.peg, 439851.8.2485_4.peg, 439851.8.3369_5.peg, 439851.8.4397_10.peg, 439851.8.4704_8.peg, WP_000091249.1, SED_RS12560, WP_001049364.1, SED_RS04540, WP_000965695.1, SED_RS06115, WP_000790037.1, SED_RS22155, WP_001675468.1, SED_RS04535, SED_RS04550, 439851.8.1839_12.peg, 439851.8.4816_12.peg, SED_RS18845, WP_000253991.1, SED_RS13540, WP_000170380.1, SED_RS19665, SED_RS01215, SED_RS03580, WP_000972969.1, WP_001255557.1, SED_RS13015, 439851.8.2044_23.peg, 439851.8.4374_22.peg, SED_RS21450, 439851.8.4508_27.peg, 439851.8.3370_30.peg, 439851.8.4884_33.peg, 439851.8.923_33.peg, SED_RS04225, SED_RS09930, WP_000069345.1, 439851.8.1406_36.peg, 439851.8.1993_36.peg, 439851.8.4393_45.peg